Pathway: Cationic antimicrobial peptide (CAMP) resistance - Mannheimia haemolytica 89010807N lktA-
KEGG pathway mhay01503
Organism: Mannheimia haemolytica 89010807N lktA- (Prokaryotes > Bacteria > other Gammaproteobacteria > Mannheimia)
The steps and any description are KEGG's general ones. This genome's genes are matched to them by orthology.
Class: Human Diseases > Drug resistance: antimicrobial

Cationic antimicrobial peptides (CAMPs) play an important role in host defense against microbial infection and are key components of the innate immune response. These are found among all classes of life ranging from prokaryotes to humans. In addition to the natural peptides, thousands of synthetic variants have been produced. CAMPs weaken the integrity of the bacterial inner and outer membranes and subsequently kill bacterial cells. On the other hand, bacteria have developed a number of mechanisms against CAMPs. These resistance mechanisms include decreased affinity to CAMPs by substitution of anionic cell surface constituents with cationic molecules; biosynthesis and crosslinking of cell envelope components; external trapping mechanisms that bind or neutralize the CAMPs by direct secretion of proteins, or the release of CAMPs binding molecules from the host cell surface; membrane efflux pumps; and production of peptidases.

Interactions and regulation (reference wiring, genes placed by orthology)
  Key: -> activation, -| inhibition, => induced expression, =| repressed expression, --- binding, -+- dissociation, ..> indirect effect, -/- lost interaction, ... state change.
  VK67_06140 [sapA] --- VK67_06145 [sapB]
  VK67_06895 [cpxA] -> VK67_06905 [cpxR]
  VK67_06905 [cpxR] => VK67_04230 [amiABC]; VK67_09265 [dsbA]/VK67_11895 [dsbA]
  VK67_06155 [sapD] --- VK67_06145 [sapB]
  VK67_03810 [sapF] --- VK67_06150 [sapC]
  VK67_06525 [acrA] --- VK67_06530 [acrB]
  VK67_08720 [lpxA] -> KDO2-lipid A

Genes
  VK67_06140: peptide ABC transporter substrate-binding protein [K19226]
  VK67_06145: peptide ABC transporter permease [K19227]
  VK67_06150: peptide ABC transporter permease [K19228]
  VK67_06155: peptide ABC transporter ATP-binding protein [K19229]
  VK67_03810: peptide ABC transporter ATP-binding protein [K19230]
  VK67_06895: histidine kinase [K07640; EC 2.7.13.3]
  VK67_06905: transcriptional regulator [K07662]
  VK67_04230: N-acetylmuramoyl-L-alanine amidase [K01448; EC 3.5.1.28]
  VK67_09265: thiol:disulfide interchange protein [K03673; EC 1.8.4.15]
  VK67_11895: thiol:disulfide interchange protein [K03673; EC 1.8.4.15]
  VK67_06525: membrane protein [K03585]
  VK67_06530: transporter [K18138]
  VK67_08720: UDP-N-acetylglucosamine acyltransferase [K00677; EC 2.3.1.129]
